annotated_iML1515_irreversible_V0_AlterDfv2 (MauxFear/MAFBA): Membrane Lipid Metabolism
Organism: Escherichia coli str. K-12 substr. MG1655
80 reactions and 17 genes.

- (S)-3-Hydroxydecanoyl-CoA => Trans-Dec-2-enoyl-CoA + H2O in the cytosol. 3-hydroxyacyl-CoA dehydratase (3-hydroxydecanoyl-CoA) (EC 1.1.1.35, 4.2.1.17), encoded by fadJ or fadB.
- Trans-Dec-2-enoyl-CoA + H2O => (S)-3-Hydroxydecanoyl-CoA in the cytosol. 3-hydroxyacyl-CoA dehydratase (3-hydroxydecanoyl-CoA) (EC 1.1.1.35, 4.2.1.17), encoded by fadJ or fadB.
- NAD+ + (S)-3-Hydroxydecanoyl-CoA => H+ + 3-Oxodecanoyl-CoA + NADH in the cytosol. 3-hydroxyacyl-CoA dehydrogenase (3-oxodecanoyl-CoA) (EC 1.1.1.35), encoded by fadB or fadJ.
- H+ + 3-Oxodecanoyl-CoA + NADH => NAD+ + (S)-3-Hydroxydecanoyl-CoA in the cytosol. 3-hydroxyacyl-CoA dehydrogenase (3-oxodecanoyl-CoA) (EC 1.1.1.35), encoded by fadB or fadJ.
- 3-Oxodecanoyl-CoA + CoA => Acetyl-CoA + Octanoyl-CoA (n-C8:0CoA) in the cytosol. Acetyl-CoA C-acyltransferase (octanoyl-CoA) (r) (EC 2.3.1.16), encoded by fadI or fadA.
- Acetyl-CoA + ATP + Bicarbonate => H+ + ADP + Phosphate + Malonyl CoA in the cytosol. Acetyl-CoA carboxylase (EC 6.3.4.14), encoded by accD and accB and accC and accA.
- Malonyl CoA + Acyl carrier protein => CoA + Malonyl-[acyl-carrier protein] in the cytosol. Malonyl-CoA-ACP transacylase (EC 2.3.1.39), encoded by acpP and fabD.
- H+ + Malonyl-[acyl-carrier protein] => Acetyl-ACP + CO2 in the cytosol. Malonyl-ACP decarboxylase (EC 2.3.1.41), encoded by fabB.
- H+ + Acetyl-ACP + Malonyl-[acyl-carrier protein] => Acetoacetyl-ACP + CO2 + Acyl carrier protein in the cytosol. Beta-ketoacyl-ACP synthase (EC 2.3.1.41), encoded by fabB or fabF.
- Acetyl-CoA + Acyl carrier protein => Acetyl-ACP + CoA in the cytosol. Acetyl-CoA ACP transacylase (EC 2.3.1.180), encoded by acpP and fabH.
- Acetyl-ACP + CoA => Acetyl-CoA + Acyl carrier protein in the cytosol. Acetyl-CoA ACP transacylase (EC 2.3.1.180), encoded by acpP and fabH.
- Acetyl-CoA + Tetradecanoyl-CoA (n-C14:0CoA) => 3-Oxohexadecanoyl-CoA + CoA in the cytosol. Acetyl-CoA C-acyltransferase (tetradecanoyl-CoA) (r) (EC 2.3.1.16), encoded by fadI or fadA.
- H+ + 3-Oxohexadecanoyl-CoA + NADH => NAD+ + (S)-3-Hydroxyhexadecanoyl-CoA in the cytosol. 3-hydroxyacyl-CoA dehydrogenase (3-oxohexadecanoyl-CoA) (EC 1.1.1.35), encoded by fadJ or fadB.
- (S)-3-Hydroxyhexadecanoyl-CoA => H2O + Trans-Hexadec-2-enoyl-CoA in the cytosol. 3-hydroxyacyl-CoA dehydratase (3-hydroxyhexadecanoyl-CoA) (EC 1.1.1.35, 4.2.1.17), encoded by fadJ or fadB.
- H2O + Trans-Hexadec-2-enoyl-CoA => (S)-3-Hydroxyhexadecanoyl-CoA in the cytosol. 3-hydroxyacyl-CoA dehydratase (3-hydroxyhexadecanoyl-CoA) (EC 1.1.1.35, 4.2.1.17), encoded by fadJ or fadB.
- NAD+ + (S)-3-Hydroxyhexadecanoyl-CoA => H+ + 3-Oxohexadecanoyl-CoA + NADH in the cytosol. 3-hydroxyacyl-CoA dehydrogenase (3-oxohexadecanoyl-CoA) (EC 1.1.1.35), encoded by fadJ or fadB.
- 3-Oxohexadecanoyl-CoA + CoA => Acetyl-CoA + Tetradecanoyl-CoA (n-C14:0CoA) in the cytosol. Acetyl-CoA C-acyltransferase (tetradecanoyl-CoA) (r) (EC 2.3.1.16), encoded by fadI or fadA.
- Acetyl-CoA + Butanoyl-CoA => 3-Oxohexanoyl-CoA + CoA in the cytosol. Acetyl-CoA C-acyltransferase (butanoyl-CoA) (r) (EC 2.3.1.16), encoded by fadI or fadA.
- H+ + 3-Oxohexanoyl-CoA + NADH => NAD+ + (S)-3-Hydroxyhexanoyl-CoA in the cytosol. 3-hydroxyacyl-CoA dehydrogenase (3-oxohexanoyl-CoA) (EC 1.1.1.35), encoded by fadB or fadJ.
- (S)-3-Hydroxyhexanoyl-CoA => Trans-Hex-2-enoyl-CoA + H2O in the cytosol. 3-hydroxyacyl-CoA dehydratase (3-hydroxyhexanoyl-CoA) (EC 1.1.1.35, 4.2.1.17), encoded by fadJ or fadB.
- Trans-Hex-2-enoyl-CoA + H2O => (S)-3-Hydroxyhexanoyl-CoA in the cytosol. 3-hydroxyacyl-CoA dehydratase (3-hydroxyhexanoyl-CoA) (EC 1.1.1.35, 4.2.1.17), encoded by fadJ or fadB.
- NAD+ + (S)-3-Hydroxyhexanoyl-CoA => H+ + 3-Oxohexanoyl-CoA + NADH in the cytosol. 3-hydroxyacyl-CoA dehydrogenase (3-oxohexanoyl-CoA) (EC 1.1.1.35), encoded by fadB or fadJ.
- 3-Oxohexanoyl-CoA + CoA => Acetyl-CoA + Butanoyl-CoA in the cytosol. Acetyl-CoA C-acyltransferase (butanoyl-CoA) (r) (EC 2.3.1.16), encoded by fadI or fadA.
- Acetyl-CoA + Hexanoyl-CoA (n-C6:0CoA) => 3-Oxooctanoyl-CoA + CoA in the cytosol. Acetyl-CoA C-acyltransferase (hexanoyl-CoA) (r) (EC 2.3.1.16), encoded by fadI or fadA.
- H+ + 3-Oxooctanoyl-CoA + NADH => NAD+ + (S)-3-Hydroxyoctanoyl-CoA in the cytosol. 3-hydroxyacyl-CoA dehydrogenase (3-oxooctanoyl-CoA) (EC 1.1.1.35), encoded by fadB or fadJ.
- (S)-3-Hydroxyoctanoyl-CoA => H2O + Trans-Oct-2-enoyl-CoA in the cytosol. 3-hydroxyacyl-CoA dehydratase (3-hydroxyoctanoyl-CoA) (EC 1.1.1.35, 4.2.1.17), encoded by fadJ or fadB.
- H2O + Trans-Oct-2-enoyl-CoA => (S)-3-Hydroxyoctanoyl-CoA in the cytosol. 3-hydroxyacyl-CoA dehydratase (3-hydroxyoctanoyl-CoA) (EC 1.1.1.35, 4.2.1.17), encoded by fadJ or fadB.
- NAD+ + (S)-3-Hydroxyoctanoyl-CoA => H+ + 3-Oxooctanoyl-CoA + NADH in the cytosol. 3-hydroxyacyl-CoA dehydrogenase (3-oxooctanoyl-CoA) (EC 1.1.1.35), encoded by fadB or fadJ.
- 3-Oxooctanoyl-CoA + CoA => Acetyl-CoA + Hexanoyl-CoA (n-C6:0CoA) in the cytosol. Acetyl-CoA C-acyltransferase (hexanoyl-CoA) (r) (EC 2.3.1.16), encoded by fadI or fadA.
- Acetyl-CoA + Octanoyl-CoA (n-C8:0CoA) => 3-Oxodecanoyl-CoA + CoA in the cytosol. Acetyl-CoA C-acyltransferase (octanoyl-CoA) (r) (EC 2.3.1.16), encoded by fadI or fadA.
- Acetyl-CoA + Decanoyl-CoA (n-C10:0CoA) => 3-Oxododecanoyl-CoA + CoA in the cytosol. Acetyl-CoA C-acyltransferase (decanoyl-CoA) (r) (EC 2.3.1.16), encoded by fadA or fadI.
- H+ + 3-Oxododecanoyl-CoA + NADH => NAD+ + (S)-3-Hydroxydodecanoyl-CoA in the cytosol. 3-hydroxyacyl-CoA dehydrogenase (3-oxododecanoyl-CoA) (EC 1.1.1.35), encoded by fadB or fadJ.
- (S)-3-Hydroxydodecanoyl-CoA => H2O + Trans-Dodec-2-enoyl-CoA in the cytosol. 3-hydroxyacyl-CoA dehydratase (3-hydroxydodecanoyl-CoA) (EC 1.1.1.35, 4.2.1.17), encoded by fadJ or fadB.
- H2O + Trans-Dodec-2-enoyl-CoA => (S)-3-Hydroxydodecanoyl-CoA in the cytosol. 3-hydroxyacyl-CoA dehydratase (3-hydroxydodecanoyl-CoA) (EC 1.1.1.35, 4.2.1.17), encoded by fadJ or fadB.
- NAD+ + (S)-3-Hydroxydodecanoyl-CoA => H+ + 3-Oxododecanoyl-CoA + NADH in the cytosol. 3-hydroxyacyl-CoA dehydrogenase (3-oxododecanoyl-CoA) (EC 1.1.1.35), encoded by fadB or fadJ.
- 3-Oxododecanoyl-CoA + CoA => Acetyl-CoA + Decanoyl-CoA (n-C10:0CoA) in the cytosol. Acetyl-CoA C-acyltransferase (decanoyl-CoA) (r) (EC 2.3.1.16), encoded by fadA or fadI.
- Acetyl-CoA + Dodecanoyl-CoA (n-C12:0CoA) => 3-Oxotetradecanoyl-CoA + CoA in the cytosol. Acetyl-CoA C-acyltransferase (dodecanoyl-CoA) (r) (EC 2.3.1.16), encoded by fadI or fadA.
- H+ + 3-Oxotetradecanoyl-CoA + NADH => NAD+ + (S)-3-Hydroxytetradecanoyl-CoA in the cytosol. 3-hydroxyacyl-CoA dehydrogenase (3-oxotetradecanoyl-CoA) (EC 1.1.1.35), encoded by fadB or fadJ.
- (S)-3-Hydroxytetradecanoyl-CoA => H2O + Trans-Tetradec-2-enoyl-CoA in the cytosol. 3-hydroxyacyl-CoA dehydratase (3-hydroxytetradecanoyl-CoA) (EC 1.1.1.35, 4.2.1.17), encoded by fadJ or fadB.
- H2O + Trans-Tetradec-2-enoyl-CoA => (S)-3-Hydroxytetradecanoyl-CoA in the cytosol. 3-hydroxyacyl-CoA dehydratase (3-hydroxytetradecanoyl-CoA) (EC 1.1.1.35, 4.2.1.17), encoded by fadJ or fadB.
- NAD+ + (S)-3-Hydroxytetradecanoyl-CoA => H+ + 3-Oxotetradecanoyl-CoA + NADH in the cytosol. 3-hydroxyacyl-CoA dehydrogenase (3-oxotetradecanoyl-CoA) (EC 1.1.1.35), encoded by fadB or fadJ.
- 3-Oxotetradecanoyl-CoA + CoA => Acetyl-CoA + Dodecanoyl-CoA (n-C12:0CoA) in the cytosol. Acetyl-CoA C-acyltransferase (dodecanoyl-CoA) (r) (EC 2.3.1.16), encoded by fadI or fadA.
- 2 Acetyl-CoA => Acetoacetyl-CoA + CoA in the cytosol. Acetyl-CoA C-acetyltransferase (EC 2.3.1.16, 2.3.1.9), encoded by atoB or fadI or fadA.
- H+ + Acetoacetyl-CoA + NADH => NAD+ + (S)-3-Hydroxybutanoyl-CoA in the cytosol. 3-hydroxyacyl-CoA dehydrogenase (acetoacetyl-CoA) (EC 1.1.1.35), encoded by fadB or fadJ.
- (S)-3-Hydroxybutanoyl-CoA => H2O + Crotonoyl-CoA in the cytosol. 3-hydroxyacyl-CoA dehydratase (3-hydroxybutanoyl-CoA) (EC 1.1.1.35, 4.2.1.17), encoded by fadJ or fadB.
- FADH2 + Crotonoyl-CoA => Butanoyl-CoA + FAD in the cytosol. Acyl-CoA dehydrogenase (butanoyl-CoA) (EC 1.3.-.-), encoded by ydiO.
- Butanoyl-CoA + FAD => FADH2 + Crotonoyl-CoA in the cytosol. Acyl-CoA dehydrogenase (butanoyl-CoA) (EC 1.3.8.7), encoded by fadE.
- H2O + Crotonoyl-CoA => (S)-3-Hydroxybutanoyl-CoA in the cytosol. 3-hydroxyacyl-CoA dehydratase (3-hydroxybutanoyl-CoA) (EC 4.2.1.17), encoded by fadJ or fadB.
- NAD+ + (S)-3-Hydroxybutanoyl-CoA => H+ + Acetoacetyl-CoA + NADH in the cytosol. 3-hydroxyacyl-CoA dehydrogenase (acetoacetyl-CoA) (EC 1.1.1.35, 4.2.1.17), encoded by fadB or fadJ.
- Acetoacetyl-CoA + CoA => 2 Acetyl-CoA in the cytosol. Acetyl-CoA C-acetyltransferase (EC 2.3.1.16, 2.3.1.9), encoded by atoB or fadI or fadA.
- H+ + Acetyl-CoA + Malonyl-[acyl-carrier protein] => Acetoacetyl-ACP + CoA + CO2 in the cytosol. Beta-ketoacyl-ACP synthase (2) (EC 2.3.1.180), encoded by fabH.
- Acetyl-CoA + Oxalate => Acetate + Oxalyl-CoA in the cytosol. Acetyl-CoA:oxalate CoA-transferase (EC 2.8.3.19), encoded by yfdE.
- Acetate + Oxalyl-CoA => Acetyl-CoA + Oxalate in the cytosol. Acetyl-CoA:oxalate CoA-transferase (EC 2.8.3.19), encoded by yfdE.
- Acetyl-CoA + Palmitoyl-CoA (n-C16:0CoA) => 3-Oxooctadecanoyl-CoA + CoA in the cytosol. Acetyl-CoA acyltransferase (hexadecanoyl-CoA), (r) (EC 2.3.1.16), encoded by fadI or fadA.
- H+ + 3-Oxooctadecanoyl-CoA + NADH => (S)-3-Hydroxyoctadecanoyl-CoA + NAD+ in the cytosol. 3-hydroxyacyl-CoA dehydrogenase (3-oxooctadecanoyl-CoA), peroxisomal (EC 1.1.1.35), encoded by fadB or fadJ.
- (S)-3-Hydroxyoctadecanoyl-CoA => Trans-Octadec-2-enoyl-CoA + H2O in the cytosol. 3-hydroxyacyl-CoA dehydratase (3-hydroxyoctadecanoyl-CoA) (EC 1.1.1.35, 4.2.1.17), encoded by fadJ or fadB.
- Trans-Octadec-2-enoyl-CoA + H2O => (S)-3-Hydroxyoctadecanoyl-CoA in the cytosol. 3-hydroxyacyl-CoA dehydratase (3-hydroxyoctadecanoyl-CoA) (EC 1.1.1.35, 4.2.1.17), encoded by fadJ or fadB.
- (S)-3-Hydroxyoctadecanoyl-CoA + NAD+ => H+ + 3-Oxooctadecanoyl-CoA + NADH in the cytosol. 3-hydroxyacyl-CoA dehydrogenase (3-oxooctadecanoyl-CoA), peroxisomal (EC 1.1.1.35), encoded by fadB or fadJ.
- 3-Oxooctadecanoyl-CoA + CoA => Acetyl-CoA + Palmitoyl-CoA (n-C16:0CoA) in the cytosol. Acetyl-CoA acyltransferase (hexadecanoyl-CoA), (r) (EC 2.3.1.16), encoded by fadI or fadA.
- Palmitoyl-CoA (n-C16:0CoA) + FAD => FADH2 + Trans-Hexadec-2-enoyl-CoA in the cytosol. Acyl-CoA dehydrogenase (hexadecanoyl-CoA) (EC 1.3.8.7, 1.3.8.8), encoded by fadE.
- FADH2 + Trans-Hexadec-2-enoyl-CoA => Palmitoyl-CoA (n-C16:0CoA) + FAD in the cytosol. Acyl-CoA dehydrogenase (hexadecanoyl-CoA) (EC 1.3.8.7, 1.3.8.8), encoded by fadE.
- Trans-Hexadec-2-enoyl-CoA => Hexadecenoyl-CoA (n-C16:1CoA) in the cytosol. 3-cis-2-trans-enoyl-CoA isomerase (EC 5.3.3.8), encoded by fadB.
- Hexadecenoyl-CoA (n-C16:1CoA) => Trans-Hexadec-2-enoyl-CoA in the cytosol. 3-cis-2-trans-enoyl-CoA isomerase (EC 5.3.3.8), encoded by fadB.
- FADH2 + Trans-Octadec-2-enoyl-CoA => Stearoyl-CoA (n-C18:0CoA) + FAD in the cytosol. Acyl-CoA dehydrogenase (octadecanoyl-CoA) (EC 1.3.8.7, 1.3.8.8), encoded by fadE.
- Stearoyl-CoA (n-C18:0CoA) + FAD => FADH2 + Trans-Octadec-2-enoyl-CoA in the cytosol. Acyl-CoA dehydrogenase (octadecanoyl-CoA) (EC 1.3.8.7, 1.3.8.8), encoded by fadE.
- Trans-Octadec-2-enoyl-CoA => Octadecenoyl-CoA (n-C18:1CoA) in the cytosol. 3-cis-2-trans-enoyl-CoA isomerase (EC 5.3.3.8), encoded by fadB.
- Octadecenoyl-CoA (n-C18:1CoA) => Trans-Octadec-2-enoyl-CoA in the cytosol. 3-cis-2-trans-enoyl-CoA isomerase (EC 5.3.3.8), encoded by fadB.
- Dodecanoyl-CoA (n-C12:0CoA) + FAD => FADH2 + Trans-Dodec-2-enoyl-CoA in the cytosol. Acyl-CoA dehydrogenase (dodecanoyl-CoA) (EC 1.3.8.7), encoded by fadE.
- FADH2 + Trans-Dodec-2-enoyl-CoA => Dodecanoyl-CoA (n-C12:0CoA) + FAD in the cytosol. Acyl-CoA dehydrogenase (dodecanoyl-CoA) (EC 1.3.8.7, 1.3.8.8), encoded by fadE.
- FADH2 + Trans-Tetradec-2-enoyl-CoA => Tetradecanoyl-CoA (n-C14:0CoA) + FAD in the cytosol. Acyl-CoA dehydrogenase (tetradecanoyl-CoA) (EC 1.3.8.7, 1.3.8.8), encoded by fadE.
- Tetradecanoyl-CoA (n-C14:0CoA) + FAD => FADH2 + Trans-Tetradec-2-enoyl-CoA in the cytosol. Acyl-CoA dehydrogenase (tetradecanoyl-CoA) (EC 1.3.8.7), encoded by fadE.
- Trans-Tetradec-2-enoyl-CoA => Tetradecenoyl-CoA (n-C14:1CoA) in the cytosol. 3-cis-2-trans-enoyl-CoA isomerase (EC 5.3.3.8), encoded by fadB.
- Tetradecenoyl-CoA (n-C14:1CoA) => Trans-Tetradec-2-enoyl-CoA in the cytosol. 3-cis-2-trans-enoyl-CoA isomerase (EC 5.3.3.8), encoded by fadB.
- Decanoyl-CoA (n-C10:0CoA) + FAD => FADH2 + Trans-Dec-2-enoyl-CoA in the cytosol. Acyl-CoA dehydrogenase (decanoyl-CoA) (EC 1.3.99.3, 1.3.8.7, 1.3.8.8, 1.3.8.9), encoded by fadE.
- FADH2 + Trans-Dec-2-enoyl-CoA => Decanoyl-CoA (n-C10:0CoA) + FAD in the cytosol. Acyl-CoA dehydrogenase (decanoyl-CoA) (EC 1.3.99.3, 1.3.8.7, 1.3.8.8, 1.3.8.9), encoded by fadE.
- Hexanoyl-CoA (n-C6:0CoA) + FAD => FADH2 + Trans-Hex-2-enoyl-CoA in the cytosol. Acyl-CoA dehydrogenase (hexanoyl-CoA) (EC 1.3.99.3, 1.3.8.7, 1.3.8.8, 1.3.8.9), encoded by fadE.
- FADH2 + Trans-Hex-2-enoyl-CoA => Hexanoyl-CoA (n-C6:0CoA) + FAD in the cytosol. Acyl-CoA dehydrogenase (hexanoyl-CoA) (EC 1.3.99.3, 1.3.8.7, 1.3.8.8, 1.3.8.9), encoded by fadE.
- FADH2 + Trans-Oct-2-enoyl-CoA => Octanoyl-CoA (n-C8:0CoA) + FAD in the cytosol. Acyl-CoA dehydrogenase (octanoyl-CoA) (EC 1.3.8.7, 1.3.8.8), encoded by fadE.
- Octanoyl-CoA (n-C8:0CoA) + FAD => FADH2 + Trans-Oct-2-enoyl-CoA in the cytosol. Acyl-CoA dehydrogenase (octanoyl-CoA) (EC 1.3.8.7, 1.3.8.8), encoded by fadE.
- CoA + Malonyl-[acyl-carrier protein] => Malonyl CoA + Acyl carrier protein in the cytosol. Malonyl-CoA-ACP transacylase (EC 2.3.1.39), encoded by acpP and fabD.

Genes: fadJ, fadB, fabB, accD, accB, accC, accA, fabF, acpP, fabD, fabH, fadI, fadA, atoB, fadE, ydiO, yfdE